One subsystem of AGORA2 Yersinia enterocolitica subsp palearctica YE P1, a genome-scale metabolic model of Yersinia enterocolitica subsp palearctica YE P1, version 2.01: 10 reactions and 18 genes.

- 2-Dehydro-3-deoxy-D-galactonate 6-phosphate <=> Glyceraldehyde 3-phosphate + Pyruvate in the cytosol. 2-dehydro-3-deoxy-6-phosphogalactonate aldolase (EC 4.1.2.21), encoded by YEP1_RS09055.
- D-Tagatose 1,6-biphosphate <=> Dihydroxyacetone phosphate + Glyceraldehyde 3-phosphate in the cytosol. Tagatose-bisphosphate aldolase (EC 4.1.2.40), encoded by YEP1_RS14995.
- 6-Phospho-D-galactose <=> D-Tagatose 6-phosphate in the cytosol. galactose-6-phosphate isomerase (EC 5.3.1.26), encoded by WP_005164787.1 or YEP1_RS15830.
- D-Glucose 1-phosphate + H+ + UTP <=> Diphosphate + UDPglucose in the cytosol. UTP-Glucose-1-Phosphate Uridylyltransferase (EC 2.7.7.9), encoded by YEP1_RS12990 or WP_005157802.1 or YEP1_RS12985 or WP_005157804.1.
- UDPglucose <=> UDP-D-galactose(2-) in the cytosol. UDPglucose 4-Epimerase (EC 5.1.3.2), encoded by YEP1_RS12220 or YEP1_RS11440 or WP_005158984.1.
- D-galactopyranose 1-phosphate + H+ + UTP <=> Diphosphate + UDP-D-galactose(2-) in the cytosol. Galactose-1-Phosphate Uridylyltransferase (EC 2.7.7.10, 2.7.7.64), encoded by YEP1_RS12215 or WP_005158987.1.
- 3-Ketolactose + H2O <=> 3-Keto-beta-D-galactose + beta D-glucose in the cytosol. 3-Ketolactose galactohydrolase, encoded by YEP1_RS13865.
- H2O + Lactose => D-Galactose + D-glucose in the cytosol. b-galactosidase (EC 3.2.1.23), encoded by YEP1_RS13865 or YEP1_RS13865.
- ATP + D-Galactose => ADP + D-galactopyranose 1-phosphate + H+ in the cytosol. Galactokinase (EC 2.7.1.6), encoded by WP_005158988.1 or YEP1_RS12210.
- 1,4-Lactone + H2O <=> 4-Hydroxyacid + H+ in the cytosol. 1,4-Lactone hydroxyacylhydrolase, encoded by WP_005163999.1 or WP_005161343.1.

Genes: YEP1_RS09055, WP_005164787.1, YEP1_RS15830, WP_005158988.1, YEP1_RS12210, YEP1_RS12215, WP_005158987.1, YEP1_RS12990, WP_005157802.1, YEP1_RS12985, WP_005157804.1, YEP1_RS13865, WP_005163999.1, WP_005161343.1, YEP1_RS14995, YEP1_RS12220, YEP1_RS11440, WP_005158984.1

Subsystem: Galactose metabolism